Tetracycline biosynthesis in Propionibacterium avidum 44067
Subsystem of Path2Models BMID000000142322, a genome-scale metabolic model of Propionibacterium avidum 44067. It holds 1 reaction and 1 gene.
The model assigns no subsystems; reactions are grouped by the KEGG pathway of their KEGG reaction, so a group may be only a fragment of its pathway. Arrows are two-way because the pipeline did not curate directions.

1. Acetyl-CoA:carbon-dioxide ligase (ADP-forming), EC 6.4.1.2
   H(+) + malonyl-CoA(5-) + ADP + phosphate <-> acetyl-CoA(4-) + ATP + bicarbonate  (intracellular)
   Genes: PALO_RS02345 [PALO_02370]